One subsystem of blankName (QuantitativeBiology/ai-hackathon-humangem), a genome-scale metabolic model of Homo sapiens: 4 reactions and 3 genes.

- H+ + lipoic acid + NADH ⇌ dihydrolipoate + NAD+ in the cytosol. MAR06397 (EC 1.8.1.4), encoded by DLD.
- apoA1 + octanoyl-[ACP] → [ACP] + [protein]-N6-(octanoyl)lysine in the cytosol. octanoyl-[acp]:protein N6-octanoyltransferase (EC 2.3.1.181), encoded by LIPT2. Rhea 17666, 17665; KEGG R07766, R07769; MetaNetX MNXR111354.
- [protein]-N6-(octanoyl)lysine + 5 H+ + 7 NADPH + 2 PAPS + 2 SAM → [protein]-N6-(lipoyl)lysine + 2 5-deoxyadenosine + 6 H2O + 2 methionine + 7 NADP+ + 2 PAP in the cytosol. [protein]-N6-(octanoyl)-L-lysine:an [Fe-S] cluster scaffold protein carrying a [4Fe-4S]2+ cluster sulfurtransferase (EC 2.8.1.8), encoded by LIAS. Rhea 16586, 16585; KEGG R07767, R07768; MetaNetX MNXR111355.
- [protein]-N6-(lipoyl)lysine + H+ + NADH ⇌ [protein]-N6-(dihydrolipoyl)lysine + NAD+ in the cytosol. protein N6-(dihydrolipoyl)lysine:NAD+ oxidoreductase (EC 1.8.1.4), encoded by DLD. KEGG R08550; MetaNetX MNXR112089.

Subsystem: Lipoic acid metabolism